One subsystem of KBase model GCF_001641285.1, a genome-scale metabolic model of Dyella thiooxydans: 14 reactions and 15 genes.
The model file names no subsystems; reactions are grouped by the subsystem or pathway that their identifiers have in BiGG, VMH, KEGG or MetaCyc, so a group may be only a fragment of its pathway.

reaction | equation | compartment | EC | gene rule | PMID
ATP:D-ribose 5-phosphotransferase | ATP + D-Ribose <-> ADP + H+ + ribose-5-phosphate | cytosol | 2.7.1.15 | ATSB10_RS14230 | -
D-ribose-5-phosphate aldose-ketose-isomerase | ribose-5-phosphate <-> D-Ribulose5-phosphate | cytosol | 5.3.1.6 | ATSB10_RS11850 | -
D-Ribulose-5-phosphate 3-epimerase | D-Ribulose5-phosphate <-> D-Xylulose5-phosphate | cytosol | 5.1.3.1 | ATSB10_RS11970 | -
D-Xylulose 5-phosphate D-glyceraldehyde-3-phosphate-lyase (adding phosphate; acetyl-phosphate-forming) | Phosphate + D-Xylulose5-phosphate -> H2O + Glyceraldehyde3-phosphate + Acetylphosphate | cytosol | 4.1.2.22, 4.1.2.9 | ATSB10_RS04595 | -
2-dehydro-3-deoxy-D-gluconate-6-phosphate D-glyceraldehyde-3-phosphate-lyase | 2-Keto-3-deoxy-6-phosphogluconate <-> Pyruvate + Glyceraldehyde3-phosphate | cytosol | 4.1.2.-, 4.1.2.14 | ATSB10_RS13810 | -
sedoheptulose-7-phosphate:D-glyceraldehyde-3-phosphate glyceronetransferase | Glyceraldehyde3-phosphate + Sedoheptulose7-phosphate <-> D-fructose-6-phosphate + D-Erythrose4-phosphate | cytosol | 2.2.1.2 | ATSB10_RS12305 | -
Sedoheptulose-7-phosphate:D-glyceraldehyde-3-phosphate glycolaldehyde transferase | Glyceraldehyde3-phosphate + Sedoheptulose7-phosphate <-> ribose-5-phosphate + D-Xylulose5-phosphate | cytosol | 2.2.1.1 | ATSB10_RS17520 | -
ATP:D-ribose-5-phosphate diphosphotransferase | ATP + ribose-5-phosphate <-> AMP + H+ + PRPP | cytosol | 2.7.6.1 | ATSB10_RS09505 | -
Deoxyribokinase | ADP + H+ + deoxyribose-5-phosphate <-> ATP + Thyminose | cytosol | 2.7.1.15 | ATSB10_RS14230 | -
ATP:D-Gluconate 6-phosphotransferase | ATP + GLCN <-> ADP + H+ + 6-Phospho-D-gluconate | cytosol | 2.7.1.12 | ATSB10_RS14065 | -
6-Phospho-D-gluconate hydro-lyase(2-dehydro-3-deoxy-6-phospho-D-gluconate-forming) | 6-Phospho-D-gluconate -> H2O + 2-Keto-3-deoxy-6-phosphogluconate | cytosol | 4.2.1.12 | ATSB10_RS13815 | -
6-Phospho-D-gluconate:NADP+ 2-oxidoreductase (decarboxylating) | NADP + 6-Phospho-D-gluconate -> NADPH + CO2 + D-Ribulose5-phosphate | cytosol | 1.1.1.351, 1.1.1.44 | ATSB10_RS00360 and ATSB10_RS12775 | -
beta-D-Glucose-6-phosphate:NADP+ 1-oxoreductase | NADP + beta-D-Glucose 6-phosphate <-> NADPH + H+ + 6-phospho-D-glucono-1-5-lactone | cytosol | 1.1.1.49 | ATSB10_RS13825 and ATSB10_RS00330 | -
6-Phospho-D-glucono-1,5-lactone lactonohydrolase | H2O + 6-phospho-D-glucono-1-5-lactone -> H+ + 6-Phospho-D-gluconate | cytosol | 3.1.1.31 | ATSB10_RS13820 | -

Genes: ATSB10_RS13810, ATSB10_RS11850, ATSB10_RS14230, ATSB10_RS13815, ATSB10_RS11970, ATSB10_RS13820, ATSB10_RS12305, ATSB10_RS09505, ATSB10_RS00360, ATSB10_RS12775, ATSB10_RS04595, ATSB10_RS17520, ATSB10_RS14065, ATSB10_RS13825, ATSB10_RS00330

Subsystem: Pentose phosphate pathway